One subsystem of S23_minglc_871_04-11-2021 (andreas-wagner-uzh/community-assembly-2022), a genome-scale metabolic model of an organism or community that the file does not name: 8 reactions.
The model file names no subsystems; reactions are grouped by the subsystem or pathway that their identifiers have in BiGG, VMH, KEGG or MetaCyc, so a group may be only a fragment of its pathway.

1. beta-D-Glucose:oxygen 1-oxidoreductase
   O2 + beta-D-Glucose => H2O2 + Gluconolactone  (cytosol)

2. D-glucose:NADP+ 1-oxidoreductase
   NADP + D-Glucose <=> NADPH + H+ + Gluconolactone  (cytosol)

3. 2-Deoxy-D-ribose-5-phosphate acetaldehyde-lyase
   deoxyribose-5-phosphate <=> Acetaldehyde + Glyceraldehyde3-phosphate  (cytosol)

4. D-Fructose 6-phosphate:D-glyceraldehyde-3-phosphate glycolaldehyde transferase
   Glyceraldehyde3-phosphate + 6-O-phosphonato-beta-D-fructofuranose <=> D-Xylulose5-phosphate + D-Erythrose4-phosphate  (cytosol)

5. Sedoheptulose-7-phosphate:D-glyceraldehyde-3-phosphate
   Glyceraldehyde3-phosphate + s7p => ribose-5-phosphate + D-Xylulose5-phosphate  (cytosol)

6. D-Ribose 1,5-phosphomutase
   ribose-5-phosphate => Ribose 1-phosphate  (cytosol)

7. D-gluconate hydro-lyase
   glcn => H2O + 2ddglcn  (cytosol)

8. 2-dehydro-3-deoxy-D-gluconate D-glyceraldehyde-lyase (pyruvate-forming)
   2ddglcn <=> Pyruvate + glyald  (cytosol)

Subsystem: Pentose phosphate pathway